33010.11 (emmamglass/PATHGENN): Alanine, aspartate and glutamate metabolism
Organism: Cutibacterium avidum
16 reactions and 23 genes.
The model file names no subsystems; reactions are grouped by the subsystem or pathway that their identifiers have in BiGG, VMH, KEGG or MetaCyc, so a group may be only a fragment of its pathway.
The model names genes by KEGG entries, such as oan:Oant_0630. These are probably homologs, not this organism's own genes.

reaction | equation | compartment | EC | gene rule | PMID
ASNN | L-Asparagine + H2O -> L-Aspartate + NH3 | cytosol | 3.5.1.1, 3.5.1.38 | oan:Oant_0630 or pra:PALO_08730 | -
L-Aspartate ammonia-lyase | L-Aspartate <-> NH3 + Fumarate | cytosol | 3.5.1.38, 4.3.1.1 | pac:PPA0094 | -
2-(Nomega-L-arginino)succinate arginine-lyase (fumarate-forming) | L-Argininosuccinate <-> L-Arginine + Fumarate | cytosol | 4.3.2.1 | pra:PALO_04340 | -
L-ASPARTATE-OXIDASE-RXN | H2O + O2 + L-Aspartate -> NH3 + H2O2 + Oxaloacetate | cytosol | 1.4.3.16, 1.4.3.2 | pra:PALO_06300 | -
ARGSS | Citrulline + ATP + L-Aspartate -> L-Argininosuccinate + PPi + AMP + 2 H+ | cytosol | 6.3.4.5 | pra:PALO_11290 | -
(S)-1-Pyrroline-5-Carboxylate:Nadp+ Oxidoreductase | 2 H2O + NADP + 1-Pyrroline-5-carboxylate <-> NADPH + L-Glutamate + H+ | cytosol | 1.5.1.12 | pad:TIIST44_11395 or rcp:RCAP_rcc02647 | -
Glucosamine--Fructose-6-Phosphate Aminotransferase (Isomerizing) | L-Glutamine + D-fructose-6-phosphate <-> D-Glucosamine phosphate + L-Glutamate | cytosol | 2.6.1.16 | red:roselon_00100 or pra:PALO_02000 | -
1-Pyrroline-5-Carboxylate Dehydrogenase | 2 H2O + NAD + 1-Pyrroline-5-carboxylate <-> NADH + L-Glutamate + H+ | cytosol | 1.5.1.12 | pad:TIIST44_11395 or rcp:RCAP_rcc02647 | -
GOGAT | NADP + 2 L-Glutamate <-> NADPH + 2-Oxoglutarate + L-Glutamine + H+ | cytosol | 1.4.1.13 | pra:PALO_05265 or dtn:DTL3_1652 or pra:PALO_05260 | -
Glutamate Dehydrogenase 2 | H2O + NADP + L-Glutamate <-> NADPH + NH3 + 2-Oxoglutarate + H+ | cytosol | 1.4.1.3, 1.4.1.4 | pra:PALO_05265 or dtn:DTL3_1652 or pra:PALO_03420 or pra:PALO_05260 | -
L-Glutamate:NAD+ oxidoreductase (deaminating) | H2O + NAD + L-Glutamate <-> NADH + NH3 + 2-Oxoglutarate + H+ | cytosol | 1.4.1.2, 1.4.1.3, 1.4.1.4 | pra:PALO_04440 | -
GLUN | H2O + L-Glutamine -> NH3 + L-Glutamate | cytosol | 3.5.1.2, 3.5.1.38, 6.3.5.4 | haxi:HAALTHF_04080n or pra:PALO_06060 or pra:PALO_06055 | -
Glutamate-Ammonia Ligase | ATP + NH3 + L-Glutamate -> ADP + Phosphate + L-Glutamine + H+ | cytosol | 6.3.1.2 | pra:PALO_07465 or pra:PALO_07425 | -
L-Alanine:NAD+ oxidoreductase (deaminating) | H2O + NAD + L-Alanine <-> NADH + NH3 + Pyruvate + H+ | cytosol | 1.4.1.1 | pra:PALO_10925 | -
Succinate-Semialdehyde Dehydrogenase (Nad(P)+) | 4-Oxobutanoate + H2O + NADP <-> NADPH + Succinate + 2 H+ | cytosol | 1.2.1.16, 1.2.1.79 | pra:PALO_10180 or gta:BCM27_13730 | -
Succinate-semialdehyde dehydrogenase | H2O + NAD + 4-Oxobutanoate <-> NADH + Succinate + 2 H+ | cytosol | 1.2.1.16, 1.2.1.24 | pra:PALO_10180 or gta:BCM27_13730 | -

Genes: red:roselon_00100, pra:PALO_02000, oan:Oant_0630, pra:PALO_08730, pac:PPA0094, pra:PALO_06300, pra:PALO_11290, pad:TIIST44_11395, rcp:RCAP_rcc02647, pra:PALO_04340, haxi:HAALTHF_04080n, pra:PALO_06060, pra:PALO_06055, pra:PALO_10925, pra:PALO_05265, dtn:DTL3_1652, pra:PALO_05260, pra:PALO_03420, pra:PALO_07465, pra:PALO_07425, pra:PALO_10180, gta:BCM27_13730, pra:PALO_04440